REL (aakashsur/AG3C): Glycerophospholipid Metabolism (part 1 of 2)
Organism: Escherichia coli str. K-12 substr. MG1655
225 reactions and 20 genes.

1. aldose reductase (acetol)
   H+ + NADH + Acetol -> (R)-Propane-1,2-diol + NAD+  (cytosol)
   Genes: gldA

2. Glycerophosphodiester phosphodiesterase (Glycerophosphocholine), EC 3.1.4.2, 3.1.4.46
   H2O + sn-Glycero-3-phosphocholine -> Choline + H+ + Glycerol 3-phosphate  (cytosol)
   Genes: ugpQ

3. glycerol-3-phosphate acyltransferase (C12:0), EC 2.3.1.15
   Dodecanoyl-ACP (n-C12:0ACP) + Glycerol 3-phosphate -> 1-dodecanoyl-sn-glycerol 3-phosphate + acyl carrier protein  (cytosol)
   Genes: plsB

4. _1-tetradecanoyl-sn-glycerol 3-phosphate O-acyltransferase (n-C12:0), EC 2.3.1.51
   Dodecanoyl-ACP (n-C12:0ACP) + 1-dodecanoyl-sn-glycerol 3-phosphate -> 1,2-didodecanoyl-sn-glycerol 3-phosphate + acyl carrier protein  (cytosol)
   Genes: plsC

5. CDP-diacylglycerol synthetase (n-C12:0), EC 2.7.7.41
   1,2-didodecanoyl-sn-glycerol 3-phosphate + CTP + H+ -> CDP-1,2-didodecanoylglycerol + Diphosphate  (cytosol)
   Genes: cdsA

6. CDP-Diacylglycerol pyrophostatase (n-C12:0), EC 3.6.1.26
   H2O + CDP-1,2-didodecanoylglycerol -> 1,2-didodecanoyl-sn-glycerol 3-phosphate + 2 H+ + CMP  (cytosol)
   Genes: cdh

7. Phosphatidate phosphatase (n-C12:0)
   H2O + 1,2-didodecanoyl-sn-glycerol 3-phosphate -> 1,2-Diacyl-sn-glycerol (didodecanoyl, n-C12:0) + Phosphate  (cytosol)
   Genes: pgpB

8. diacylglycerol kinase (n-C12:0)
   ATP + 1,2-Diacyl-sn-glycerol (didodecanoyl, n-C12:0) -> ADP + H+ + 1,2-didodecanoyl-sn-glycerol 3-phosphate  (cytosol)
   Genes: dgkA

9. Phosphatidylglycerol synthase (n-C12:0), EC 2.7.8.5
   CDP-1,2-didodecanoylglycerol + Glycerol 3-phosphate -> CMP + Phosphatidylglycerophosphate (didodecanoyl, n-C12:0) + H+  (cytosol)
   Genes: pgsA

10. phosphatidylglycerol phosphate phosphatase (n-C14:0), EC 3.1.3.27
   H2O + Phosphatidylglycerophosphate (didodecanoyl, n-C12:0) -> Phosphatidylglycerol (didodecanoyl, n-C12:0) + Phosphate  (cytosol)
   Genes: (pgpA) or (pgpB)

11. Lysophospholipase L2 (acyltransferase, 2-acyl-glycerophosphoethanolamine, n-C12:0)
   2-Acyl-sn-glycero-3-phosphoethanolamine (n-C12:0) + Phosphatidylglycerol (didodecanoyl, n-C12:0) -> acyl phosphatidylglycerol (n-C12:0) + sn-Glycero-3-phosphoethanolamine  (cytosol)
   Genes: pldB

12. Glycerophosphodiester phosphodiesterase (Glycerophosphoethanolamine), EC 3.1.4.2, 3.1.4.46
   sn-Glycero-3-phosphoethanolamine + H2O -> Ethanolamine + H+ + Glycerol 3-phosphate  (cytosol)
   Genes: ugpQ

13. glycerol-3-phosphate acyltransferase (C14:0), EC 2.3.1.15
   Glycerol 3-phosphate + Myristoyl-ACP (n-C14:0ACP) -> 1-tetradecanoyl-sn-glycerol 3-phosphate + acyl carrier protein  (cytosol)
   Genes: plsB

14. _1-tetradecanoyl-sn-glycerol 3-phosphate O-acyltransferase (n-C14:0), EC 2.3.1.51
   Myristoyl-ACP (n-C14:0ACP) + 1-tetradecanoyl-sn-glycerol 3-phosphate -> 1,2-ditetradecanoyl-sn-glycerol 3-phosphate + acyl carrier protein  (cytosol)
   Genes: plsC

15. CDP-diacylglycerol synthetase (n-C14:0), EC 2.7.7.41
   CTP + 1,2-ditetradecanoyl-sn-glycerol 3-phosphate + H+ -> CDP-1,2-ditetradecanoylglycerol + Diphosphate  (cytosol)
   Genes: cdsA

16. CDP-Diacylglycerol pyrophostatase (n-C14:0), EC 3.6.1.26
   H2O + CDP-1,2-ditetradecanoylglycerol -> CMP + 2 H+ + 1,2-ditetradecanoyl-sn-glycerol 3-phosphate  (cytosol)
   Genes: cdh

17. Phosphatidate phosphatase (n-C14:0)
   H2O + 1,2-ditetradecanoyl-sn-glycerol 3-phosphate -> 1,2-Diacyl-sn-glycerol (ditetradecanoyl, n-C14:0) + Phosphate  (cytosol)
   Genes: pgpB

18. diacylglycerol kinase (n-C14:0)
   1,2-Diacyl-sn-glycerol (ditetradecanoyl, n-C14:0) + ATP -> 1,2-ditetradecanoyl-sn-glycerol 3-phosphate + H+ + ADP  (cytosol)
   Genes: dgkA

19. Phosphatidylglycerol synthase (n-C14:0)
   CDP-1,2-ditetradecanoylglycerol + Glycerol 3-phosphate -> Phosphatidylglycerophosphate (ditetradecanoyl, n-C14:0) + H+ + CMP  (cytosol)
   Genes: pgsA

20. phosphatidylglycerol phosphate phosphatase (n-C14:0)
   H2O + Phosphatidylglycerophosphate (ditetradecanoyl, n-C14:0) -> Phosphatidylglycerol (ditetradecanoyl, n-C14:0) + Phosphate  (cytosol)
   Genes: (pgpA) or (pgpB)

21. Lysophospholipase L2 (acyltransferase, 2-acyl-glycerophosphoethanolamine, n-C14:0)
   2-Acyl-sn-glycero-3-phosphoethanolamine (n-C14:0) + Phosphatidylglycerol (ditetradecanoyl, n-C14:0) -> sn-Glycero-3-phosphoethanolamine + acyl phosphatidylglycerol (n-C14:0)  (cytosol)
   Genes: pldB

22. Lysophospholipase L2 (acyltransferase, 2-acyl-glycerophosphoglycerol, n-C14:0)
   2-Acyl-sn-glycero-3-phosphoglycerol (n-C14:0) + Phosphatidylglycerol (ditetradecanoyl, n-C14:0) -> Glycerophosphoglycerol + acyl phosphatidylglycerol (n-C14:0)  (cytosol)
   Genes: pldB

23. Glycerophosphodiester phosphodiesterase (Glycerophosphoglycerol), EC 3.1.4.46
   Glycerophosphoglycerol + H2O -> Glycerol 3-phosphate + Glycerol + H+  (cytosol)
   Genes: ugpQ

24. glycerol-3-phosphate acyltransferase (C14:1), EC 2.3.1.15
   Glycerol 3-phosphate + cis-tetradec-7-enoyl-[acyl-carrier protein] (n-C14:1) -> 1-tetradec-7-enoyl-sn-glycerol 3-phosphate + acyl carrier protein  (cytosol)
   Genes: plsB

25. _1-tetradec-7-enoyl-sn-glycerol 3-phosphate O-acyltransferase (n-C14:1), EC 2.3.1.51
   1-tetradec-7-enoyl-sn-glycerol 3-phosphate + cis-tetradec-7-enoyl-[acyl-carrier protein] (n-C14:1) -> 1,2-ditetradec-7-enoyl-sn-glycerol 3-phosphate + acyl carrier protein  (cytosol)
   Genes: plsC

26. CDP-diacylglycerol synthetase (n-C14:1), EC 2.7.7.41
   H+ + 1,2-ditetradec-7-enoyl-sn-glycerol 3-phosphate + CTP -> CDP-1,2-ditetradec-7-enoylglycerol + Diphosphate  (cytosol)
   Genes: cdsA

27. CDP-Diacylglycerol pyrophostatase (n-C14:1), EC 3.6.1.26
   H2O + CDP-1,2-ditetradec-7-enoylglycerol -> 2 H+ + CMP + 1,2-ditetradec-7-enoyl-sn-glycerol 3-phosphate  (cytosol)
   Genes: cdh

28. Phosphatidate phosphatase (n-C14:1)
   H2O + 1,2-ditetradec-7-enoyl-sn-glycerol 3-phosphate -> Phosphate + 1,2-Diacyl-sn-glycerol (ditetradec-7-enoyl, n-C14:1)  (cytosol)
   Genes: pgpB

29. diacylglycerol kinase (n-C14:1)
   ATP + 1,2-Diacyl-sn-glycerol (ditetradec-7-enoyl, n-C14:1) -> ADP + 1,2-ditetradec-7-enoyl-sn-glycerol 3-phosphate + H+  (cytosol)
   Genes: dgkA

30. Phosphatidylglycerol synthase (n-C14:1)
   CDP-1,2-ditetradec-7-enoylglycerol + Glycerol 3-phosphate -> CMP + H+ + Phosphatidylglycerophosphate (ditetradec-7-enoyl, n-C14:1)  (cytosol)
   Genes: pgsA

31. phosphatidylglycerol phosphate phosphatase (n-C14:1)
   H2O + Phosphatidylglycerophosphate (ditetradec-7-enoyl, n-C14:1) -> Phosphatidylglycerol (ditetradec-7-enoyl, n-C14:1) + Phosphate  (cytosol)
   Genes: (pgpA) or (pgpB)

32. Lysophospholipase L2 (acyltransferase, 2-acyl-glycerophosphoethanolamine, n-C14:1)
   Phosphatidylglycerol (ditetradec-7-enoyl, n-C14:1) + 2-Acyl-sn-glycero-3-phosphoethanolamine (n-C14:1) -> sn-Glycero-3-phosphoethanolamine + acyl phosphatidylglycerol (n-C14:1)  (cytosol)
   Genes: pldB

33. Lysophospholipase L2 (acyltransferase, 2-acyl-glycerophosphoglycerol, n-C14:1)
   Phosphatidylglycerol (ditetradec-7-enoyl, n-C14:1) + 2-Acyl-sn-glycero-3-phosphoglycerol (n-C14:1) -> Glycerophosphoglycerol + acyl phosphatidylglycerol (n-C14:1)  (cytosol)
   Genes: pldB

34. Phosphatidylserine syntase (n-C14:1)
   CDP-1,2-ditetradec-7-enoylglycerol + L-Serine -> phosphatidylserine (ditetradec-7-enoyl, n-C14:1) + H+ + CMP  (cytosol)
   Genes: pssA

35. Phosphatidylserine decarboxylase (n-C14:1)
   H+ + phosphatidylserine (ditetradec-7-enoyl, n-C14:1) -> CO2 + phosphatidylethanolamine (ditetradec-7-enoyl, n-C14:1)  (cytosol)
   Genes: psd

36. glycerol-3-phosphate acyltransferase (C16:0), EC 2.3.1.15
   Glycerol 3-phosphate + Palmitoyl-ACP (n-C16:0ACP) -> 1-hexadecanoyl-sn-glycerol 3-phosphate + acyl carrier protein  (cytosol)
   Genes: plsB

37. _1-hexadecanoyl-sn-glycerol 3-phosphate O-acyltransferase (n-C16:0), EC 2.3.1.51
   1-hexadecanoyl-sn-glycerol 3-phosphate + Palmitoyl-ACP (n-C16:0ACP) -> 1,2-dihexadecanoyl-sn-glycerol 3-phosphate + acyl carrier protein  (cytosol)
   Genes: plsC

38. CDP-diacylglycerol synthetase (n-C16:0), EC 2.7.7.41
   CTP + 1,2-dihexadecanoyl-sn-glycerol 3-phosphate + H+ -> CDP-1,2-dihexadecanoylglycerol + Diphosphate  (cytosol)
   Genes: cdsA

39. CDP-Diacylglycerol pyrophostatase (n-C16:0), EC 3.6.1.26
   H2O + CDP-1,2-dihexadecanoylglycerol -> 2 H+ + CMP + 1,2-dihexadecanoyl-sn-glycerol 3-phosphate  (cytosol)
   Genes: cdh

40. Phosphatidate phosphatase (n-C16:0), EC 3.1.3.4
   H2O + 1,2-dihexadecanoyl-sn-glycerol 3-phosphate -> 1,2-Diacyl-sn-glycerol (dihexadecanoyl, n-C16:0) + Phosphate  (cytosol)
   Genes: pgpB

41. diacylglycerol kinase (n-C16:0), EC 2.7.1.107
   1,2-Diacyl-sn-glycerol (dihexadecanoyl, n-C16:0) + ATP -> H+ + 1,2-dihexadecanoyl-sn-glycerol 3-phosphate + ADP  (cytosol)
   Genes: dgkA

42. Phosphatidylglycerol synthase (n-C16:0), EC 2.7.8.5
   CDP-1,2-dihexadecanoylglycerol + Glycerol 3-phosphate -> Phosphatidylglycerophosphate (dihexadecanoyl, n-C16:0) + CMP + H+  (cytosol)
   Genes: pgsA

43. phosphatidylglycerol phosphate phosphatase (n-C16:0), EC 3.1.3.27
   Phosphatidylglycerophosphate (dihexadecanoyl, n-C16:0) + H2O -> Phosphatidylglycerol (dihexadecanoyl, n-C16:0) + Phosphate  (cytosol)
   Genes: (pgpA) or (pgpB)

44. Lysophospholipase L2 (acyltransferase, 2-acyl-glycerophosphoethanolamine, n-C16:0)
   Phosphatidylglycerol (dihexadecanoyl, n-C16:0) + 2-Acyl-sn-glycero-3-phosphoethanolamine (n-C16:0) -> sn-Glycero-3-phosphoethanolamine + acyl phosphatidylglycerol (n-C16:0)  (cytosol)
   Genes: pldB

45. Lysophospholipase L2 (acyltransferase, 2-acyl-glycerophosphoglycerol, n-C16:0)
   Phosphatidylglycerol (dihexadecanoyl, n-C16:0) + 2-Acyl-sn-glycero-3-phosphoglycerol (n-C16:0) -> acyl phosphatidylglycerol (n-C16:0) + Glycerophosphoglycerol  (cytosol)
   Genes: pldB

46. Phosphatidylserine syntase (n-C16:0), EC 2.7.8.8
   CDP-1,2-dihexadecanoylglycerol + L-Serine -> H+ + phosphatidylserine (dihexadecanoyl, n-C16:0) + CMP  (cytosol)
   Genes: pssA

47. Phosphatidylserine decarboxylase (n-C16:0), EC 4.1.1.65
   H+ + phosphatidylserine (dihexadecanoyl, n-C16:0) -> phosphatidylethanolamine (dihexadecanoyl, n-C16:0) + CO2  (cytosol)
   Genes: psd

48. glycerol-3-phosphate acyltransferase (C16:1), EC 2.3.1.15
   cis-hexadec-9-enoyl-[acyl-carrier protein] (n-C16:1) + Glycerol 3-phosphate -> 1-hexadec-9-enoyl-sn-glycerol 3-phosphate + acyl carrier protein  (cytosol)
   Genes: plsB

49. _1-hexadec-7-enoyl-sn-glycerol 3-phosphate O-acyltransferase (n-C16:1), EC 2.3.1.51
   1-hexadec-9-enoyl-sn-glycerol 3-phosphate + cis-hexadec-9-enoyl-[acyl-carrier protein] (n-C16:1) -> acyl carrier protein + 1,2-dihexadec-9-enoyl-sn-glycerol 3-phosphate  (cytosol)
   Genes: plsC

50. CDP-diacylglycerol synthetase (n-C16:1), EC 2.7.7.41
   H+ + 1,2-dihexadec-9-enoyl-sn-glycerol 3-phosphate + CTP -> CDP-1,2-dihexadec-9-enoylglycerol + Diphosphate  (cytosol)
   Genes: cdsA

51. CDP-Diacylglycerol pyrophostatase (n-C16:1), EC 3.6.1.26
   CDP-1,2-dihexadec-9-enoylglycerol + H2O -> 2 H+ + 1,2-dihexadec-9-enoyl-sn-glycerol 3-phosphate + CMP  (cytosol)
   Genes: cdh

52. Phosphatidate phosphatase (n-C16:1)
   H2O + 1,2-dihexadec-9-enoyl-sn-glycerol 3-phosphate -> Phosphate + 1,2-Diacyl-sn-glycerol (dihexadec-9-enoyl, n-C16:1)  (cytosol)
   Genes: pgpB

53. diacylglycerol kinase (n-C16:1)
   1,2-Diacyl-sn-glycerol (dihexadec-9-enoyl, n-C16:1) + ATP -> H+ + 1,2-dihexadec-9-enoyl-sn-glycerol 3-phosphate + ADP  (cytosol)
   Genes: dgkA

54. Phosphatidylglycerol synthase (n-C16:1), EC 2.7.8.5
   CDP-1,2-dihexadec-9-enoylglycerol + Glycerol 3-phosphate -> CMP + H+ + Phosphatidylglycerophosphate (dihexadec-9-enoyl, n-C16:1)  (cytosol)
   Genes: pgsA

55. phosphatidylglycerol phosphate phosphatase (n-C16:1), EC 3.1.3.27
   Phosphatidylglycerophosphate (dihexadec-9-enoyl, n-C16:1) + H2O -> Phosphate + Phosphatidylglycerol (dihexadec-9-enoyl, n-C16:1)  (cytosol)
   Genes: (pgpB) or (pgpA)

56. cyclopropane fatty acid synthase (Phosphatidylglycerol, n-C16:0), EC 2.1.1.79
   2 S-Adenosyl-L-methionine + Phosphatidylglycerol (dihexadec-9-enoyl, n-C16:1) -> 2 S-Adenosyl-L-homocysteine + 2 H+ + cyclopropane phosphatidylglycerol (dihexadec-9,10-cyclo-anoyl, n-C16:0 cyclo)  (cytosol)
   Genes: cfa

57. Lysophospholipase L2 (acyltransferase, 2-acyl-glycerophosphoethanolamine, n-C16:1)
   2-Acyl-sn-glycero-3-phosphoethanolamine (n-C16:1) + Phosphatidylglycerol (dihexadec-9-enoyl, n-C16:1) -> sn-Glycero-3-phosphoethanolamine + acyl phosphatidylglycerol (n-C16:1)  (cytosol)
   Genes: pldB

58. Lysophospholipase L2 (acyltransferase, 2-acyl-glycerophosphoglycerol, n-C16:1)
   Phosphatidylglycerol (dihexadec-9-enoyl, n-C16:1) + 2-Acyl-sn-glycero-3-phosphoglycerol (n-C16:1) -> Glycerophosphoglycerol + acyl phosphatidylglycerol (n-C16:1)  (cytosol)
   Genes: pldB

59. Phosphatidylserine syntase (n-C16:1), EC 2.7.8.8
   L-Serine + CDP-1,2-dihexadec-9-enoylglycerol -> H+ + CMP + phosphatidylserine (dihexadec-9-enoyl, n-C16:1)  (cytosol)
   Genes: pssA

60. Phosphatidylserine decarboxylase (n-C16:1), EC 4.1.1.65
   phosphatidylserine (dihexadec-9-enoyl, n-C16:1) + H+ -> CO2 + phosphatidylethanolamine (dihexadec-9enoyl, n-C16:1)  (cytosol)
   Genes: psd

61. cyclopropane fatty acid synthase (Phosphatidylethanolamine, n-C16:0), EC 2.1.1.79
   2 S-Adenosyl-L-methionine + phosphatidylethanolamine (dihexadec-9enoyl, n-C16:1) -> cyclopropane phosphatidylethanolamine (dihexadec-9,10-cyclo-anoyl, n-C16:0 cyclo) + 2 S-Adenosyl-L-homocysteine + 2 H+  (cytosol)
   Genes: cfa

62. glycerol-3-phosphate acyltransferase (C18:0), EC 2.3.1.15
   Octadecanoyl-ACP (n-C18:0ACP) + Glycerol 3-phosphate -> acyl carrier protein + 1-octadecanoyl-sn-glycerol 3-phosphate  (cytosol)
   Genes: plsB

63. _1-octadecanoyl-sn-glycerol 3-phosphate O-acyltransferase (n-C18:0), EC 2.3.1.51
   1-octadecanoyl-sn-glycerol 3-phosphate + Octadecanoyl-ACP (n-C18:0ACP) -> 1,2-dioctadecanoyl-sn-glycerol 3-phosphate + acyl carrier protein  (cytosol)
   Genes: plsC

64. CDP-diacylglycerol synthetase (n-C18:0), EC 2.7.7.41
   1,2-dioctadecanoyl-sn-glycerol 3-phosphate + CTP + H+ -> CDP-1,2-dioctadecanoylglycerol + Diphosphate  (cytosol)
   Genes: cdsA

65. CDP-Diacylglycerol pyrophostatase (n-C18:0), EC 3.6.1.26
   H2O + CDP-1,2-dioctadecanoylglycerol -> 1,2-dioctadecanoyl-sn-glycerol 3-phosphate + CMP + 2 H+  (cytosol)
   Genes: cdh

66. Phosphatidate phosphatase (n-C18:0)
   H2O + 1,2-dioctadecanoyl-sn-glycerol 3-phosphate -> Phosphate + 1,2-Diacyl-sn-glycerol (dioctadecanoyl, n-C18:0)  (cytosol)
   Genes: pgpB

67. diacylglycerol kinase (n-C18:0)
   1,2-Diacyl-sn-glycerol (dioctadecanoyl, n-C18:0) + ATP -> ADP + H+ + 1,2-dioctadecanoyl-sn-glycerol 3-phosphate  (cytosol)
   Genes: dgkA

68. Phosphatidylglycerol synthase (n-C18:0), EC 2.7.8.5
   CDP-1,2-dioctadecanoylglycerol + Glycerol 3-phosphate -> Phosphatidylglycerophosphate (dioctadecanoyl, n-C18:0) + H+ + CMP  (cytosol)
   Genes: pgsA

69. phosphatidylglycerol phosphate phosphatase (n-C18:0), EC 3.1.3.27
   H2O + Phosphatidylglycerophosphate (dioctadecanoyl, n-C18:0) -> Phosphatidylglycerol (dioctadecanoyl, n-C18:0) + Phosphate  (cytosol)
   Genes: (pgpB) or (pgpA)

70. Lysophospholipase L2 (acyltransferase, 2-acyl-glycerophosphoethanolamine, n-C18:0)
   Phosphatidylglycerol (dioctadecanoyl, n-C18:0) + 2-Acyl-sn-glycero-3-phosphoethanolamine (n-C18:0) -> sn-Glycero-3-phosphoethanolamine + acyl phosphatidylglycerol (n-C18:0)  (cytosol)
   Genes: pldB

71. Lysophospholipase L2 (acyltransferase, 2-acyl-glycerophosphoglycerol, n-C18:0)
   2-Acyl-sn-glycero-3-phosphoglycerol (n-C18:0) + Phosphatidylglycerol (dioctadecanoyl, n-C18:0) -> Glycerophosphoglycerol + acyl phosphatidylglycerol (n-C18:0)  (cytosol)
   Genes: pldB

72. Phosphatidylserine syntase (n-C18:0), EC 2.7.8.8
   L-Serine + CDP-1,2-dioctadecanoylglycerol -> H+ + phosphatidylserine (dioctadecanoyl, n-C18:0) + CMP  (cytosol)
   Genes: pssA

73. Phosphatidylserine decarboxylase (n-C18:0), EC 4.1.1.65
   H+ + phosphatidylserine (dioctadecanoyl, n-C18:0) -> CO2 + phosphatidylethanolamine (dioctadecanoyl, n-C18:0)  (cytosol)
   Genes: psd

74. glycerol-3-phosphate acyltransferase (C18:1), EC 2.3.1.15
   cis-octadec-11-enoyl-[acyl-carrier protein] (n-C18:1) + Glycerol 3-phosphate -> acyl carrier protein + 1-octadec-11-enoyl-sn-glycerol 3-phosphate  (cytosol)
   Genes: plsB

75. _1-octadec-7-enoyl-sn-glycerol 3-phosphate O-acyltransferase (n-C18:1), EC 2.3.1.51
   cis-octadec-11-enoyl-[acyl-carrier protein] (n-C18:1) + 1-octadec-11-enoyl-sn-glycerol 3-phosphate -> acyl carrier protein + 1,2-dioctadec-11-enoyl-sn-glycerol 3-phosphate  (cytosol)
   Genes: plsC

76. CDP-diacylglycerol synthetase (n-C18:1), EC 2.7.7.41
   1,2-dioctadec-11-enoyl-sn-glycerol 3-phosphate + H+ + CTP -> Diphosphate + CDP-1,2-dioctadec-11-enoylglycerol  (cytosol)
   Genes: cdsA

77. CDP-Diacylglycerol pyrophostatase (n-C18:1), EC 3.6.1.26
   CDP-1,2-dioctadec-11-enoylglycerol + H2O -> 2 H+ + CMP + 1,2-dioctadec-11-enoyl-sn-glycerol 3-phosphate  (cytosol)
   Genes: cdh

78. Phosphatidate phosphatase (n-C18:1)
   1,2-dioctadec-11-enoyl-sn-glycerol 3-phosphate + H2O -> Phosphate + 1,2-Diacyl-sn-glycerol (dioctadec-11-enoyl, n-C18:1)  (cytosol)
   Genes: pgpB

79. diacylglycerol kinase (n-C18:1)
   1,2-Diacyl-sn-glycerol (dioctadec-11-enoyl, n-C18:1) + ATP -> ADP + H+ + 1,2-dioctadec-11-enoyl-sn-glycerol 3-phosphate  (cytosol)
   Genes: dgkA

80. Phosphatidylglycerol synthase (n-C18:1), EC 2.7.8.5
   CDP-1,2-dioctadec-11-enoylglycerol + Glycerol 3-phosphate -> Phosphatidylglycerophosphate (dioctadec-11-enoyl, n-C18:1) + CMP + H+  (cytosol)
   Genes: pgsA

81. phosphatidylglycerol phosphate phosphatase (n-C18:1), EC 3.1.3.27
   H2O + Phosphatidylglycerophosphate (dioctadec-11-enoyl, n-C18:1) -> Phosphatidylglycerol (dioctadec-11-enoyl, n-C18:1) + Phosphate  (cytosol)
   Genes: (pgpB) or (pgpA)

82. cyclopropane fatty acid synthase (Phosphatidylglycerol, n-C18:0), EC 2.1.1.79
   2 S-Adenosyl-L-methionine + Phosphatidylglycerol (dioctadec-11-enoyl, n-C18:1) -> 2 S-Adenosyl-L-homocysteine + cyclopropane phosphatidylglycerol (dioctadec-11,12-cyclo-anoyl, n-C18:0 cyclo) + 2 H+  (cytosol)
   Genes: cfa

83. Lysophospholipase L2 (acyltransferase, 2-acyl-glycerophosphoethanolamine, n-C18:1)
   2-Acyl-sn-glycero-3-phosphoethanolamine (n-C18:1) + Phosphatidylglycerol (dioctadec-11-enoyl, n-C18:1) -> acyl phosphatidylglycerol (n-C18:1) + sn-Glycero-3-phosphoethanolamine  (cytosol)
   Genes: pldB

84. Lysophospholipase L2 (acyltransferase, 2-acyl-glycerophosphoglycerol, n-C18:1)
   2-Acyl-sn-glycero-3-phosphoglycerol (n-C18:1) + Phosphatidylglycerol (dioctadec-11-enoyl, n-C18:1) -> acyl phosphatidylglycerol (n-C18:1) + Glycerophosphoglycerol  (cytosol)
   Genes: pldB

85. Phosphatidylserine syntase (n-C18:1), EC 2.7.8.8
   CDP-1,2-dioctadec-11-enoylglycerol + L-Serine -> H+ + phosphatidylserine (dioctadec-11-enoyl, n-C18:1) + CMP  (cytosol)
   Genes: pssA

86. Phosphatidylserine decarboxylase (n-C18:1), EC 4.1.1.65
   H+ + phosphatidylserine (dioctadec-11-enoyl, n-C18:1) -> CO2 + phosphatidylethanolamine (dioctadec-11-enoyl, n-C18:1)  (cytosol)
   Genes: psd

87. cyclopropane fatty acid synthase (Phosphatidylethanolamine, n-C18:0), EC 2.1.1.79
   phosphatidylethanolamine (dioctadec-11-enoyl, n-C18:1) + 2 S-Adenosyl-L-methionine -> 2 S-Adenosyl-L-homocysteine + 2 H+ + cyclopropane phosphatidylethanolamine (dioctadec-11,12-cyclo-anoyl, n-C18:0 cyclo)  (cytosol)
   Genes: cfa

88. Phosphatidylserine syntase (n-C14:0)
   L-Serine + CDP-1,2-ditetradecanoylglycerol -> phosphatidylserine (ditetradecanoyl, n-C14:0) + CMP + H+  (cytosol)
   Genes: pssA

89. Phosphatidylserine decarboxylase (n-C14:0)
   phosphatidylserine (ditetradecanoyl, n-C14:0) + H+ -> phosphatidylethanolamine (ditetradecanoyl, n-C14:0) + CO2  (cytosol)
   Genes: psd

90. Lysophospholipase L2 (acyltransferase, 2-acyl-glycerophosphoglycerol, n-C12:0)
   2-Acyl-sn-glycero-3-phosphoglycerol (n-C12:0) + Phosphatidylglycerol (didodecanoyl, n-C12:0) -> Glycerophosphoglycerol + acyl phosphatidylglycerol (n-C12:0)  (cytosol)
   Genes: pldB

91. Phosphatidylserine syntase (n-C12:0), EC 2.7.8.8
   L-Serine + CDP-1,2-didodecanoylglycerol -> phosphatidylserine (didodecanoyl, n-C12:0) + CMP + H+  (cytosol)
   Genes: pssA

92. Phosphatidylserine decarboxylase (n-C12:0), EC 4.1.1.65
   H+ + phosphatidylserine (didodecanoyl, n-C12:0) -> CO2 + phosphatidylethanolamine (didodecanoyl, n-C12:0)  (cytosol)
   Genes: psd

93. Glycerophosphodiester phosphodiesterase (Glycerophosphocholine), EC 3.1.4.2, 3.1.4.46
   sn-Glycero-3-phosphocholine + H2O -> H+ + Choline + Glycerol 3-phosphate  (periplasm)
   Genes: glpQ

94. Glycerophosphodiester phosphodiesterase (Glycerophosphoserine), EC 3.1.4.46
   H2O + Glycerophosphoserine -> H+ + Glycerol 3-phosphate + L-Serine  (cytosol)
   Genes: ugpQ

95. Glycerophosphodiester phosphodiesterase (Glycerophosphoserine), EC 3.1.4.46
   H2O + Glycerophosphoserine -> Glycerol 3-phosphate + H+ + L-Serine  (periplasm)
   Genes: glpQ

96. Glycerophosphodiester phosphodiesterase (Glycerophosphoinositol), EC 3.1.4.44
   H2O + sn-Glycero-3-phospho-1-inositol -> H+ + Glycerol 3-phosphate + myo-Inositol  (cytosol)
   Genes: ugpQ

97. Glycerophosphodiester phosphodiesterase (Glycerophosphoinositol), EC 3.1.4.44
   sn-Glycero-3-phospho-1-inositol + H2O -> Glycerol 3-phosphate + H+ + myo-Inositol  (periplasm)
   Genes: glpQ

98. Lysophospholipase L2 (2-acylglycerophosphotidate, n-C12:0), EC 3.1.1.5
   H2O + 2-dodecanoyl-sn-glycerol 3-phosphate -> 2 H+ + Dodecanoate (n-C12:0) + Glycerol 3-phosphate  (cytosol)
   Genes: pldB

99. _2-acyl-glycerophospho-ethanolamine acyltransferase (n-C12:0)
   Dodecanoate (n-C12:0) + 2-Acyl-sn-glycero-3-phosphoethanolamine (n-C12:0) + ATP -> AMP + Diphosphate + phosphatidylethanolamine (didodecanoyl, n-C12:0)  (cytosol)
   Genes: aas

100. _2-acyl-glycerophospho-glycerol acyltransferase (n-C12:0)
   Dodecanoate (n-C12:0) + 2-Acyl-sn-glycero-3-phosphoglycerol (n-C12:0) + ATP -> AMP + Diphosphate + Phosphatidylglycerol (didodecanoyl, n-C12:0)  (cytosol)
   Genes: aas

101. Lysophospholipase L2 (2-acylglycerophosphotidate, n-C14:0), EC 3.1.1.5
   2-tetradecanoyl-sn-glycerol 3-phosphate + H2O -> 2 H+ + Glycerol 3-phosphate + tetradecanoate (n-C14:0)  (cytosol)
   Genes: pldB

102. _2-acyl-glycerophospho-ethanolamine acyltransferase (n-C14:0)
   tetradecanoate (n-C14:0) + ATP + 2-Acyl-sn-glycero-3-phosphoethanolamine (n-C14:0) -> AMP + phosphatidylethanolamine (ditetradecanoyl, n-C14:0) + Diphosphate  (cytosol)
   Genes: aas

103. _2-acyl-glycerophospho-glycerol acyltransferase (n-C14:0)
   tetradecanoate (n-C14:0) + ATP + 2-Acyl-sn-glycero-3-phosphoglycerol (n-C14:0) -> AMP + Phosphatidylglycerol (ditetradecanoyl, n-C14:0) + Diphosphate  (cytosol)
   Genes: aas

104. Lysophospholipase L2 (2-acylglycerophosphotidate, n-C14:1), EC 3.1.1.5
   2-tetradec-7-enoyl-sn-glycerol 3-phosphate + H2O -> 2 H+ + tetradecenoate (n-C14:1) + Glycerol 3-phosphate  (cytosol)
   Genes: pldB

105. _2-acyl-glycerophospho-ethanolamine acyltransferase (n-C14:1)
   ATP + tetradecenoate (n-C14:1) + 2-Acyl-sn-glycero-3-phosphoethanolamine (n-C14:1) -> AMP + Diphosphate + phosphatidylethanolamine (ditetradec-7-enoyl, n-C14:1)  (cytosol)
   Genes: aas

106. _2-acyl-glycerophospho-glycerol acyltransferase (n-C14:1)
   2-Acyl-sn-glycero-3-phosphoglycerol (n-C14:1) + ATP + tetradecenoate (n-C14:1) -> AMP + Phosphatidylglycerol (ditetradec-7-enoyl, n-C14:1) + Diphosphate  (cytosol)
   Genes: aas

107. Lysophospholipase L2 (2-acylglycerophosphotidate, n-C16:0), EC 3.1.1.5
   2-hexadecanoyl-sn-glycerol 3-phosphate + H2O -> Hexadecanoate (n-C16:0) + Glycerol 3-phosphate + 2 H+  (cytosol)
   Genes: pldB

108. _2-acyl-glycerophospho-ethanolamine acyltransferase (n-C16:0), EC 2.3.1.40
   Hexadecanoate (n-C16:0) + 2-Acyl-sn-glycero-3-phosphoethanolamine (n-C16:0) + ATP -> AMP + Diphosphate + phosphatidylethanolamine (dihexadecanoyl, n-C16:0)  (cytosol)
   Genes: aas

109. _2-acyl-glycerophospho-glycerol acyltransferase (n-C16:0)
   Hexadecanoate (n-C16:0) + ATP + 2-Acyl-sn-glycero-3-phosphoglycerol (n-C16:0) -> Phosphatidylglycerol (dihexadecanoyl, n-C16:0) + AMP + Diphosphate  (cytosol)
   Genes: aas

110. Lysophospholipase L2 (2-acylglycerophosphotidate, n-C16:1)
   H2O + 2-hexadec-9-enoyl-sn-glycerol 3-phosphate -> Hexadecenoate (n-C16:1) + Glycerol 3-phosphate + 2 H+  (cytosol)
   Genes: pldB

111. _2-acyl-glycerophospho-ethanolamine acyltransferase (n-C16:1)
   ATP + Hexadecenoate (n-C16:1) + 2-Acyl-sn-glycero-3-phosphoethanolamine (n-C16:1) -> AMP + phosphatidylethanolamine (dihexadec-9enoyl, n-C16:1) + Diphosphate  (cytosol)
   Genes: aas

112. _2-acyl-glycerophospho-glycerol acyltransferase (n-C16:1)
   ATP + 2-Acyl-sn-glycero-3-phosphoglycerol (n-C16:1) + Hexadecenoate (n-C16:1) -> AMP + Phosphatidylglycerol (dihexadec-9-enoyl, n-C16:1) + Diphosphate  (cytosol)
   Genes: aas

113. Lysophospholipase L2 (2-acylglycerophosphotidate, n-C18:0), EC 3.1.1.5
   H2O + 2-octadecanoyl-sn-glycerol 3-phosphate -> 2 H+ + Glycerol 3-phosphate + octadecanoate (n-C18:0)  (cytosol)
   Genes: pldB

114. _2-acyl-glycerophospho-ethanolamine acyltransferase (n-C18:0), EC 2.3.1.40
   ATP + octadecanoate (n-C18:0) + 2-Acyl-sn-glycero-3-phosphoethanolamine (n-C18:0) -> AMP + phosphatidylethanolamine (dioctadecanoyl, n-C18:0) + Diphosphate  (cytosol)
   Genes: aas